D-Glutamine and D-glutamate metabolism in Acinetobacter baumannii (strain TCDC-AB0715)
Subsystem of Path2Models BMID000000142428, a genome-scale metabolic model of Acinetobacter baumannii (strain TCDC-AB0715). It holds 7 reactions and 12 genes.
The model assigns no subsystems; reactions are grouped by the KEGG pathway of their KEGG reaction, so a group may be only a fragment of its pathway. Arrows are two-way because the pipeline did not curate directions.

- H2O + L-glutamine zwitterion <-> NH4(+) + L-glutamate in the intracellular. L-Glutamine amidohydrolase (EC 1.4.1.13, 1.4.7.1, 3.5.1.2, 3.5.1.38, 4.3.3.6, 6.3.5.4, 6.3.5.5), encoded by ABTW07_1052 or ABTW07_1665 or ABTW07_2739. KEGG R00256.
- H2O + NAD(+) + L-glutamate <-> H(+) + NADH(2-) + NH4(+) + 2-oxoglutarate in the intracellular. L-glutamate:NAD+ oxidoreductase (deaminating) (EC 1.4.1.2, 1.4.1.3, 1.4.1.4), encoded by ABTW07_3547 or ABTW07_1116 or ABTW07_2960 or ABTW07_3598 or ABTW07_3599. KEGG R00243.
- H2O + NADP(+) + L-glutamate <-> H(+) + NH4(+) + 2-oxoglutarate + NADPH in the intracellular. L-Glutamate:NADP+ oxidoreductase (deaminating) (EC 1.4.1.13, 1.4.1.2, 1.4.1.3, 1.4.1.4), encoded by ABTW07_3547 or ABTW07_1116 or ABTW07_2960 or ABTW07_3598 or ABTW07_3599. KEGG R00248.
- NH4(+) + D-glutamate <-> D-glutamine + H2O in the intracellular. D-Glutamine amidohydrolase (EC 3.5.1.2, 3.5.1.35, 3.5.1.38), encoded by ABTW07_1665 or ABTW07_1052. KEGG R01579.
- L-glutamate <-> D-glutamate in the intracellular. glutamate racemase (EC 5.1.1.3), encoded by ABTW07_0420 or ABTW07_3802. KEGG R00260.
- H(+) + ADP + phosphate + UDP-N-acetylmuramoyl-L-alanyl-D-glutamate(4-) <-> UDP-N-acetylmuramoyl-L-alaninate(3-) + ATP + D-glutamate in the intracellular. UDP-N-acetylmuramoyl-L-alanine:D-glutamate ligase(ADP-forming) (EC 6.3.2.9), encoded by ABTW07_0298. KEGG R02783.
- H(+) + UDP-N-acetylmuramoyl-L-alaninate(3-) + ADP + phosphate <-> ATP + L-alanine zwitterion + UDP-N-acetyl-alpha-D-muramate in the intracellular. UDP-N-acetylmuramate:L-alanine ligase (ADP-forming) (EC 6.3.2.8), encoded by ABTW07_3741. KEGG R03193.

Genes: ABTW07_3547, ABTW07_1116, ABTW07_2960, ABTW07_3598, ABTW07_3599, ABTW07_1052, ABTW07_1665, ABTW07_2739, ABTW07_3741, ABTW07_0298, ABTW07_0420, ABTW07_3802